# Cyanoamino acid metabolism - Salmonella enterica subsp. enterica serovar Paratyphi C
KEGG pathway sei00460
Organism: Salmonella enterica subsp. enterica serovar Paratyphi C (Prokaryotes > Bacteria > Enterobacteria > Salmonella)
The steps and any description are KEGG's general ones. This genome's genes are matched to them by orthology.
Class: Metabolism > Metabolism of other amino acids

Reactions:
* L-Aspartate => L-Asparagine. ATP + L-Aspartate + Ammonia <=> AMP + Diphosphate + L-Asparagine (R00483, EC 6.3.1.1). Catalysed by aspartate--ammonia ligase: asnA (SPC_3962).
* L-Asparagine => L-Aspartate. L-Asparagine + H2O <=> L-Aspartate + Ammonia (R00485, EC 3.5.1.1). Catalysed by L-asparaginase: ansA (SPC_2438), ansB (SPC_3171), SPC_3672; L-asparaginase / beta-aspartyl-peptidase: ybiK (SPC_0844).
* 3-Cyano-L-alanine => gamma-Glutamyl-beta-cyanoalanine. 3-Cyano-L-alanine + L-Glutamate <=> gamma-Glutamyl-beta-cyanoalanine + H2O (R03970, EC 2.3.2.2). Catalysed by gamma-glutamyltranspeptidase / glutathione hydrolase: ggt (SPC_3619).
* 3-Aminopropiononitrile => gamma-Glutamyl-beta-aminopropiononitrile. 3-Aminopropiononitrile + L-Glutamate <=> gamma-Glutamyl-beta-aminopropiononitrile + H2O (R03971, EC 2.3.2.2). Catalysed by gamma-glutamyltranspeptidase / glutathione hydrolase: ggt.
* Dhurrin => (S)-4-Hydroxymandelonitrile. Dhurrin + H2O <=> (S)-4-Hydroxymandelonitrile + beta-D-Glucose (R10035, EC 3.2.1.21). Catalysed by beta-glucosidase: bglX (SPC_1537).
* Glycine <=> L-Serine. 5,10-Methylenetetrahydrofolate + Glycine + H2O <=> Tetrahydrofolate + L-Serine (R00945, EC 2.1.2.1). Catalysed by glycine hydroxymethyltransferase: glyA (SPC_1096).
* Prunasin => Mandelonitrile. Prunasin + H2O <=> Mandelonitrile + D-Glucose (R02558, EC 3.2.1.21). Catalysed by beta-glucosidase: bglX.
* Amygdalin => Prunasin. Prunasin + D-Glucose <=> Amygdalin + H2O (R02985, EC 3.2.1.21). Catalysed by beta-glucosidase: bglX.
* Lotaustralin => (2R)-2-Hydroxy-2-methylbutanenitrile. Lotaustralin + H2O <=> (2R)-2-Hydroxy-2-methylbutanenitrile + beta-D-Glucose (R10039, EC 3.2.1.21). Catalysed by beta-glucosidase: bglX.
* Linamarin => Acetone cyanohydrin. Linamarin + H2O <=> Acetone cyanohydrin + beta-D-Glucose (R10040, EC 3.2.1.21). Catalysed by beta-glucosidase: bglX.

Compounds on the reference map, across all species:
Ammonia; Glycine; L-Aspartate; L-Serine; L-Phenylalanine; L-Tyrosine; L-Cysteine; L-Asparagine; L-Valine; Glutamate; L-Isoleucine; Formamide; Mandelonitrile; Prunasin; Hydrogen cyanide; Alanine; Linamarin; 3-Cyano-L-alanine; Acetone cyanohydrin; N-Hydroxy-L-tyrosine; (E)-2-Methylpropanal oxime; (S)-4-Hydroxymandelonitrile; (E)-4-Hydroxyphenylacetaldoxime; Dhurrin; 3-Aminopropiononitrile; gamma-Glutamyl-beta-cyanoalanine; alpha-Aminopropiononitrile; gamma-Amino-gamma-cyanobutanoate; gamma-Glutamyl-beta-aminopropiononitrile; Amygdalin; Lotaustralin; N,N-Dihydroxy-L-tyrosine; Phenylacetonitrile; (Z)-Phenylacetaldehyde oxime; (2R)-2-Hydroxy-2-methylbutanenitrile; (E)-2-Methylbutanal oxime; N-Hydroxy-L-phenylalanine; (E)-Phenylacetaldoxime; N,N-Dihydroxy-L-phenylalanine; N-Hydroxy-L-isoleucine; N,N-Dihydroxy-L-isoleucine; (Z)-2-Methylbutanal oxime; N-Hydroxy-L-valine; N,N-Dihydroxy-L-valine; (Z)-2-Methylpropanal oxime

Related pathways:
* Alanine, aspartate and glutamate metabolism; Glycine, serine and threonine metabolism; Cysteine and methionine metabolism; Valine, leucine and isoleucine biosynthesis; Tyrosine metabolism; Phenylalanine metabolism; beta-Alanine metabolism; Selenocompound metabolism; D-Amino acid metabolism; Glutathione metabolism; Nitrogen metabolism
